One subsystem of CAG-269_sp904384245 (ParkinsonLab/Chicken_microbiome), a genome-scale metabolic model of an organism or community that the file does not name: 3 reactions and 3 genes.

1. acetaldehyde:NAD+ oxidoreductase (CoA-acetylating), EC 1.2.1.10
   NAD + CoA + Acetaldehyde <=> H+ + NADH + Acetyl-CoA  (cytosol)
   Genes: k141_367_6190_3632
   KEGG R00228; MetaNetX MNXR95210

2. butanal:NAD+ oxidoreductase (CoA-acylating), EC 1.2.1.57
   NAD + CoA + Butanal <=> H+ + NADH + Butyryl-CoA  (cytosol)
   Genes: k141_367_6241_3635
   KEGG R01172; MetaNetX MNXR96320

3. Propane-1,3-diol:NAD+ 1-oxidoreductase, EC 1.1.1.202
   H+ + NADH + Propanal <=> NAD + Optal  (cytosol)
   Genes: k141_343_2050_3198 or k141_367_6241_3635
   KEGG R02377; MetaNetX MNXR95727

Genes: k141_367_6190_3632, k141_367_6241_3635, k141_343_2050_3198

Subsystem: pyruvate fermentation to ethanol III